Sporosarcina_sp_MAG_01_testmultiplegenomes (TheMEMOLab/SalmonMicrobialGenomeAtlas_SMGA): Pyrimidine catabolism
Organism: an organism or community that the file does not name
11 reactions and 7 genes.

1. ATP:2-deoxy-5-hydroxymethylcytidine-5-diphosphate phosphotransferase (2DOHMC5DPT)
   2-Deoxy-5-hydroxymethylcytidine-5-diphosphate + ATP <-> 2-Deoxy-5-hydroxymethylcytidine-5-triphosphate + ADP  (cytosol)
   Genes: Sporosarcina_sp._MAG_01__testmultiplegenomes.RAST.CDS.1789

2. 5-Nucleotidase (dUMP) (NTD1), EC 3.1.3.5, 3.1.3.89
   dUMP + H2O -> Deoxyuridine + phosphate  (cytosol)
   Genes: Sporosarcina_sp._MAG_01__testmultiplegenomes.RAST.CDS.2110 or Sporosarcina_sp._MAG_01__testmultiplegenomes.RAST.CDS.734 or Sporosarcina_sp._MAG_01__testmultiplegenomes.RAST.CDS.2262

3. 5-Nucleotidase (CMP) (NTD4), EC 3.1.3.5, 3.1.3.91
   CMP + H2O -> Cytidine + phosphate  (cytosol)
   Genes: Sporosarcina_sp._MAG_01__testmultiplegenomes.RAST.CDS.2110 or Sporosarcina_sp._MAG_01__testmultiplegenomes.RAST.CDS.2262 or Sporosarcina_sp._MAG_01__testmultiplegenomes.RAST.CDS.734

4. pyrimidine nucleoside phosphorylase cytosine (PYNP1r)
   cytosine + alpha-D-Ribose 1-phosphate <-> Cytidine + phosphate  (cytosol)
   Genes: Sporosarcina_sp._MAG_01__testmultiplegenomes.RAST.CDS.1979

5. 5-Nucleotidase (dTMP) (NTD5), EC 3.1.3.35, 3.1.3.5, 3.1.3.89
   dTMP + H2O -> phosphate + Thymidine  (cytosol)
   Genes: Sporosarcina_sp._MAG_01__testmultiplegenomes.RAST.CDS.734 or Sporosarcina_sp._MAG_01__testmultiplegenomes.RAST.CDS.2262 or Sporosarcina_sp._MAG_01__testmultiplegenomes.RAST.CDS.2110

6. Thymidine Phosphorylase (TMDPP), EC 2.4.2.2, 2.4.2.4
   phosphate + Thymidine <-> 2-Deoxy-D-ribose 1-phosphate + Thymine  (cytosol)
   Genes: Sporosarcina_sp._MAG_01__testmultiplegenomes.RAST.CDS.1979

7. P1,P4-Bis(5-nucleosyl)-tetraphosphate nucleotidohydrolase (UP4GH)
   H2O + P1,P4-Bis(5-uridyl) tetraphosphate; UppppU <-> 2 H+ + UMP + UTP  (cytosol)
   Genes: Sporosarcina_sp._MAG_01__testmultiplegenomes.RAST.CDS.2533

8. 5-Nucleotidase (UMP) (NTD2), EC 3.1.3.5
   H2O + UMP -> phosphate + Uridine  (cytosol)
   Genes: Sporosarcina_sp._MAG_01__testmultiplegenomes.RAST.CDS.734 or Sporosarcina_sp._MAG_01__testmultiplegenomes.RAST.CDS.2262 or Sporosarcina_sp._MAG_01__testmultiplegenomes.RAST.CDS.2110

9. Pyrimidine-Nucleoside Phosphorylase (Uracil) (PYNP2r), EC 2.4.2.2, 2.4.2.3
   phosphate + Uridine <-> alpha-D-Ribose 1-phosphate + uracil  (cytosol)
   Genes: Sporosarcina_sp._MAG_01__testmultiplegenomes.RAST.CDS.1979

10. 5-Nucleotidase (dCMP) (NTD3), EC 3.1.3.5, 3.1.3.89
   dCMP + H2O -> Deoxycytidine + phosphate  (cytosol)
   Genes: Sporosarcina_sp._MAG_01__testmultiplegenomes.RAST.CDS.2110 or Sporosarcina_sp._MAG_01__testmultiplegenomes.RAST.CDS.2262 or Sporosarcina_sp._MAG_01__testmultiplegenomes.RAST.CDS.734

11. ATP:Deoxycitidine 5-Phosphotransferase (r0377)
   ATP + Deoxycytidine -> ADP + dCMP + H+  (cytosol)
   Genes: Sporosarcina_sp._MAG_01__testmultiplegenomes.RAST.CDS.2608